Cardiolipin Biosynthesis CL(22:5(7Z,10Z,13Z,16Z,19Z)/16:0/20:4(5Z,8Z,11Z,14Z)/14:0) (SMP0683614)

Organism: Rattus norvegicus
Category: Metabolite Pathway / Metabolic
Propagated by homology from SMP0234

Description
Cardiolipin (CL) is an important component of the inner mitochondrial membrane where it constitutes about 20% of the total lipid composition. It is essential for the optimal function of numerous enzymes that are involved in mitochondrial energy metabolism (Wikipedia). Cardiolipin biosynthesis occurs mainly in the mitochondria, but there also exists an alternative synthesis route for CDP-diacylglycerol that takes place in the endoplasmic reticulum. This second route may supplement this pathway. All membrane-localized enzymes are coloured dark green in the image. First, dihydroxyacetone phosphate (or glycerone phosphate) from glycolysis is used by the cytosolic enzyme glycerol-3-phosphate dehydrogenase [NAD(+)] to synthesize sn-glycerol 3-phosphate. Second, the mitochondrial outer membrane enzyme glycerol-3-phosphate acyltransferase esterifies an acyl-group to the sn-1 position of sn-glycerol 3-phosphate to form 1-acyl-sn-glycerol 3-phosphate (lysophosphatidic acid or LPA). Third, the enzyme 1-acyl-sn-glycerol-3-phosphate acyltransferase converts LPA into phosphatidic acid (PA or 1,2-diacyl-sn-glycerol 3-phosphate) by esterifying an acyl-group to the sn-2 position of the glycerol backbone. PA is then transferred to the inner mitochondrial membrane to continue cardiolipin synthesis. Fourth, magnesium-dependent phosphatidate cytidylyltransferase catalyzes the conversion of PA into CDP-diacylglycerol. Fifth, CDP-diacylglycerol--glycerol-3-phosphate 3-phosphatidyltransferase synthesizes phosphatidylglycerophosphate (PGP). Sixth, phosphatidylglycerophosphatase and protein-tyrosine phosphatase dephosphorylates PGP to form phosphatidylglycerol (PG). Last, cardiolipin synthase catalyzes the synthesis of cardiolipin by transferring a phosphatidyl group from a second CDP-diacylglycerol to PG. It requires a divalent metal cation cofactor.

References
PMID 15057822, PMID 22673903, PMID 15489334, PMID 15632090